# Carbon metabolism - Mycolicibacterium chubuense
KEGG pathway mcb01200
Organism: Mycolicibacterium chubuense (Prokaryotes > Bacteria > Actinomycetota > Mycolicibacterium)
Derived from the reference map by orthology, which does not show that the pathway is active here.
Class: Pathway map

[Pentose phosphate pathway (Pentose phosphate cycle) (module M00004, complete in this genome)]
1. beta-D-Glucose 6-phosphate => D-Glucono-1,5-lactone 6-phosphate. beta-D-Glucose 6-phosphate + NADP+ <=> D-Glucono-1,5-lactone 6-phosphate + NADPH + H+ (R02736, EC 1.1.1.363, 1.1.1.49). Catalysed by glucose-6-phosphate 1-dehydrogenase: Mycch_0409, Mycch_2440. Alternatively: beta-D-Glucose 6-phosphate + NAD+ <=> D-Glucono-1,5-lactone 6-phosphate + NADH + H+ (R10907, EC 1.1.1.363). Catalysed by glucose-6-phosphate 1-dehydrogenase: Mycch_0409, Mycch_2440.
2. D-Glucono-1,5-lactone 6-phosphate => 6-Phospho-D-gluconate. D-Glucono-1,5-lactone 6-phosphate + H2O <=> 6-Phospho-D-gluconate (R02035, EC 3.1.1.31). Catalysed by 6-phosphogluconolactonase: Mycch_2438.
3. 6-Phospho-D-gluconate => D-Ribulose 5-phosphate. 6-Phospho-D-gluconate + NADP+ <=> D-Ribulose 5-phosphate + CO2 + NADPH + H+ (R01528, EC 1.1.1.44). Catalysed by 6-phosphogluconate dehydrogenase: Mycch_0003, Mycch_2791. Alternatively: 6-Phospho-D-gluconate + NAD+ <=> D-Ribulose 5-phosphate + CO2 + NADH + H+ (R10221, EC 1.1.1.343). Catalysed by 6-phosphogluconate dehydrogenase: Mycch_0003, Mycch_2791.
4. D-Ribulose 5-phosphate <=> D-Xylulose 5-phosphate (R01529, EC 5.1.3.1). Catalysed by ribulose-phosphate 3-epimerase: Mycch_2413.
5. From the product of step 3: D-Ribulose 5-phosphate <=> D-Ribose 5-phosphate. D-Ribose 5-phosphate <=> D-Ribulose 5-phosphate (R01056, EC 5.3.1.6). Catalysed by ribose 5-phosphate isomerase B: Mycch_3016, Mycch_3487.
6. D-Ribose 5-phosphate + D-Xylulose 5-phosphate <=> Sedoheptulose 7-phosphate + D-Glyceraldehyde 3-phosphate. Sedoheptulose 7-phosphate + D-Glyceraldehyde 3-phosphate <=> D-Ribose 5-phosphate + D-Xylulose 5-phosphate (R01641, EC 2.2.1.1). Catalysed by transketolase: Mycch_2442.
7. Sedoheptulose 7-phosphate + D-Glyceraldehyde 3-phosphate <=> D-Erythrose 4-phosphate + D-Fructose 6-phosphate (R08575, EC 2.2.1.2). Catalysed by transaldolase: Mycch_2441.
8. D-Erythrose 4-phosphate + D-Xylulose 5-phosphate <=> D-Fructose 6-phosphate + D-Glyceraldehyde 3-phosphate. D-Fructose 6-phosphate + D-Glyceraldehyde 3-phosphate <=> D-Erythrose 4-phosphate + D-Xylulose 5-phosphate (R01067, EC 2.2.1.1). Catalysed by transketolase: Mycch_2442.
9. D-Fructose 6-phosphate <=> alpha-D-Glucose 6-phosphate. alpha-D-Glucose 6-phosphate <=> D-Fructose 6-phosphate (R13199, EC 5.3.1.9). Catalysed by glucose-6-phosphate isomerase: Mycch_4273.
10. alpha-D-Glucose 6-phosphate <=> beta-D-Glucose 6-phosphate (R02739, EC 5.3.1.9). Catalysed by glucose-6-phosphate isomerase: Mycch_4273.

[Glycolysis (Embden-Meyerhof pathway), glucose => pyruvate (module M00001, complete in this genome)]
1. alpha-D-Glucose => alpha-D-Glucose 6-phosphate. ATP + alpha-D-Glucose <=> ADP + alpha-D-Glucose 6-phosphate (R01786, EC 2.7.1.2). Catalysed by glucokinase: Mycch_0896. Alternatively: Polyphosphate + alpha-D-Glucose <=> Polyphosphate + alpha-D-Glucose 6-phosphate (R02189, EC 2.7.1.63). Catalysed by polyphosphate glucokinase: Mycch_2158.
2. alpha-D-Glucose 6-phosphate <=> D-Fructose 6-phosphate. Reaction R13199 (Mycch_4273), as in step 9 of module M00004.
3. D-Fructose 6-phosphate => D-Fructose 1,6-bisphosphate. ATP + D-Fructose 6-phosphate <=> ADP + D-Fructose 1,6-bisphosphate (R00756, EC 2.7.1.11). Catalysed by 6-phosphofructokinase 2: Mycch_1504; ATP-dependent phosphofructokinase / diphosphate-dependent phosphofructokinase: Mycch_1833.
4. D-Fructose 1,6-bisphosphate <=> Glycerone phosphate + D-Glyceraldehyde 3-phosphate (R01068, EC 4.1.2.13). Catalysed by fructose-bisphosphate aldolase, class I: Mycch_2588; fructose-bisphosphate aldolase, class II: Mycch_0434.
5. Glycerone phosphate <=> D-Glyceraldehyde 3-phosphate. D-Glyceraldehyde 3-phosphate <=> Glycerone phosphate (R01015, EC 5.3.1.1). Catalysed by triosephosphate isomerase (TIM): Mycch_2430.
6. D-Glyceraldehyde 3-phosphate <=> 3-Phospho-D-glyceroyl phosphate. D-Glyceraldehyde 3-phosphate + Orthophosphate + NAD+ <=> 3-Phospho-D-glyceroyl phosphate + NADH + H+ (R01061, EC 1.2.1.12). Catalysed by glyceraldehyde 3-phosphate dehydrogenase (phosphorylating): Mycch_2428.
7. 3-Phospho-D-glyceroyl phosphate <=> 3-Phospho-D-glycerate. ATP + 3-Phospho-D-glycerate <=> ADP + 3-Phospho-D-glyceroyl phosphate (R01512, EC 2.7.2.3). Catalysed by phosphoglycerate kinase: Mycch_2429.
8. 3-Phospho-D-glycerate <=> 2-Phospho-D-glycerate. 2-Phospho-D-glycerate <=> 3-Phospho-D-glycerate (R01518, EC 5.4.2.11). Catalysed by 2,3-bisphosphoglycerate-dependent phosphoglycerate mutase: Mycch_0602.
9. 2-Phospho-D-glycerate <=> Phosphoenolpyruvate. 2-Phospho-D-glycerate <=> Phosphoenolpyruvate + H2O (R00658, EC 4.2.1.11). Catalysed by enolase 1/2/3: Mycch_4168.
10. Phosphoenolpyruvate => Pyruvate. ATP + Pyruvate <=> ADP + Phosphoenolpyruvate (R00200, EC 2.7.1.40). Catalysed by pyruvate kinase: Mycch_2547.

[Citrate cycle (TCA cycle, Krebs cycle) (module M00009, complete in this genome)]
1. Acetyl-CoA + Oxaloacetate <=> Citrate. Citrate + CoA <=> Acetyl-CoA + H2O + Oxaloacetate (R00351, EC 2.3.3.1). Catalysed by citrate synthase: Mycch_4398, Mycch_4402.
2. Citrate => Isocitrate. Citrate <=> cis-Aconitate + H2O (R01325, EC 4.2.1.3). Catalysed by aconitate hydratase A / 2-methylisocitrate dehydratase: Mycch_2464. Then: Isocitrate <=> cis-Aconitate + H2O (R01900, EC 4.2.1.3). Catalysed by aconitate hydratase A / 2-methylisocitrate dehydratase: Mycch_2464. Alternatively: Citrate <=> Isocitrate (R01324, EC 4.2.1.3). Catalysed by aconitate hydratase A / 2-methylisocitrate dehydratase: Mycch_2464.
3. Isocitrate => 2-Oxoglutarate. Isocitrate + NADP+ <=> Oxalosuccinate + NADPH + H+ (R01899, EC 1.1.1.42). Catalysed by isocitrate dehydrogenase: Mycch_2697. Then: Oxalosuccinate <=> 2-Oxoglutarate + CO2 (R00268, EC 1.1.1.42). Catalysed by isocitrate dehydrogenase: Mycch_2697. Alternatively: Isocitrate + NADP+ <=> 2-Oxoglutarate + CO2 + NADPH + H+ (R00267, EC 1.1.1.42). Catalysed by isocitrate dehydrogenase: Mycch_2697.
4. 2-Oxoglutarate + Enzyme N6-(lipoyl)lysine => [Dihydrolipoyllysine-residue succinyltransferase] S-succinyldihydrolipoyllysine. 2-Oxoglutarate + Thiamin diphosphate <=> 3-Carboxy-1-hydroxypropyl-ThPP + CO2 (R00621, EC 1.2.4.2). Catalysed by multifunctional 2-oxoglutarate metabolism enzyme: Mycch_3880. Then: 3-Carboxy-1-hydroxypropyl-ThPP + Enzyme N6-(lipoyl)lysine <=> [Dihydrolipoyllysine-residue succinyltransferase] S-succinyldihydrolipoyllysine + Thiamin diphosphate (R03316, EC 1.2.4.2). Catalysed by multifunctional 2-oxoglutarate metabolism enzyme: Mycch_3880. Alternatively: 2-Oxoglutarate + Enzyme N6-(lipoyl)lysine <=> [Dihydrolipoyllysine-residue succinyltransferase] S-succinyldihydrolipoyllysine + CO2 (R01700, EC 1.2.4.2). Catalysed by multifunctional 2-oxoglutarate metabolism enzyme: Mycch_3880.
5. [Dihydrolipoyllysine-residue succinyltransferase] S-succinyldihydrolipoyllysine => Succinyl-CoA + Enzyme N6-(dihydrolipoyl)lysine. Succinyl-CoA + Enzyme N6-(dihydrolipoyl)lysine <=> CoA + [Dihydrolipoyllysine-residue succinyltransferase] S-succinyldihydrolipoyllysine (R02570, EC 2.3.1.61). Catalysed by multifunctional 2-oxoglutarate metabolism enzyme: Mycch_3880.
6. Enzyme N6-(dihydrolipoyl)lysine => Enzyme N6-(lipoyl)lysine. Enzyme N6-(dihydrolipoyl)lysine + NAD+ <=> Enzyme N6-(lipoyl)lysine + NADH + H+ (R07618, EC 1.8.1.4). Catalysed by dihydrolipoyl dehydrogenase: Mycch_0573.
* Alternative to steps 4-5: 2-Oxoglutarate <=> Succinyl-CoA. 2 Reduced ferredoxin + Succinyl-CoA + CO2 + 2 H+ <=> 2 Oxidized ferredoxin + 2-Oxoglutarate + CoA (R01197, EC 1.2.7.11, 1.2.7.3). Catalysed by 2-oxoglutarate/2-oxoacid ferredoxin oxidoreductase subunit alpha: Mycch_3449; 2-oxoglutarate/2-oxoacid ferredoxin oxidoreductase subunit beta: Mycch_3448.
7. Succinyl-CoA <=> Succinate. ATP + Succinate + CoA <=> ADP + Orthophosphate + Succinyl-CoA (R00405, EC 6.2.1.5). Catalysed by succinyl-CoA synthetase alpha subunit: Mycch_4264; succinyl-CoA synthetase beta subunit: Mycch_4265.
8. Succinate <=> Fumarate. Quinone + Succinate <=> Hydroquinone + Fumarate (R02164, EC 1.3.5.1). Catalysed by succinate dehydrogenase flavoprotein subunit: Mycch_0247, Mycch_1198; succinate dehydrogenase iron-sulfur subunit: Mycch_0246, Mycch_1197; succinate dehydrogenase cytochrome b subunit: Mycch_1200; succinate dehydrogenase membrane anchor subunit: Mycch_1199.
9. Fumarate <=> (S)-Malate. (S)-Malate <=> Fumarate + H2O (R01082, EC 4.2.1.2). Catalysed by fumarate hydratase, class II: Mycch_4063.
10. (S)-Malate => Oxaloacetate. (S)-Malate + Quinone <=> Oxaloacetate + Hydroquinone (R00361, EC 1.1.5.4). Catalysed by malate dehydrogenase (quinone): Mycch_2034.

[Glycine cleavage system (module M00621, complete in this genome)]
1. Glycine + Lipoylprotein <=> [Protein]-S8-aminomethyldihydrolipoyllysine + CO2 (R03425, EC 1.4.4.2). Catalysed by glycine cleavage system P protein (glycine dehydrogenase): Mycch_2757.
2. [Protein]-S8-aminomethyldihydrolipoyllysine + Tetrahydrofolate <=> Dihydrolipoylprotein + 5,10-Methylenetetrahydrofolate + Ammonia (R04125, EC 2.1.2.10). Catalysed by glycine cleavage system T protein (aminomethyltransferase): Mycch_3214.
3. Dihydrolipoylprotein => Lipoylprotein. Dihydrolipoylprotein + NAD+ <=> Lipoylprotein + NADH + H+ (R03815, EC 1.8.1.4). Catalysed by dihydrolipoyl dehydrogenase: Mycch_0573.
4. From the substrate of step 2: Glycine + Tetrahydrofolate => Ammonia + 5,10-Methylenetetrahydrofolate. Glycine + Tetrahydrofolate + NAD+ <=> 5,10-Methylenetetrahydrofolate + Ammonia + CO2 + NADH + H+ (R01221, EC 1.4.1.27). Catalysed by glycine cleavage system P protein (glycine dehydrogenase): Mycch_2757; dihydrolipoyl dehydrogenase: Mycch_0573; glycine cleavage system T protein (aminomethyltransferase): Mycch_3214; glycine cleavage system H protein: Mycch_2752.

[Serine biosynthesis, glycerate-3P => serine (module M00020, complete in this genome)]
1. 3-Phospho-D-glycerate => 3-Phosphonooxypyruvate. 3-Phospho-D-glycerate + NAD+ <=> 3-Phosphonooxypyruvate + NADH + H+ (R01513, EC 1.1.1.95). Catalysed by D-3-phosphoglycerate dehydrogenase / 2-oxoglutarate reductase: Mycch_1844.
2. 3-Phosphonooxypyruvate => O-Phospho-L-serine. O-Phospho-L-serine + 2-Oxoglutarate <=> 3-Phosphonooxypyruvate + L-Glutamate (R04173, EC 2.6.1.52). Catalysed by phosphoserine aminotransferase: Mycch_4408.
3. O-Phospho-L-serine => L-Serine. O-Phospho-L-serine + H2O <=> L-Serine + Orthophosphate (R00582, EC 3.1.3.3). Catalysed by phosphoserine phosphatase: Mycch_1801.

[Propanoyl-CoA metabolism, propanoyl-CoA => succinyl-CoA (module M00741, complete in this genome)]
1. Propanoyl-CoA => (S)-Methylmalonyl-CoA. ATP + Propanoyl-CoA + HCO3- <=> ADP + Orthophosphate + (S)-Methylmalonyl-CoA (R01859, EC 6.4.1.3). Catalysed by acetyl-CoA/propionyl-CoA/long-chain acyl-CoA carboxylase, biotin carboxylase, biotin carboxyl carrier protein: Mycch_1265; acetyl-CoA/propionyl-CoA carboxylase carboxyl transferase subunit: Mycch_3280; propionyl-CoA/long-chain acyl-CoA carboxylase carboxyl transferase subunit: Mycch_1289; acyl-CoA carboxylase epsilon subunit: Mycch_1288.
2. (S)-Methylmalonyl-CoA => (R)-Methylmalonyl-CoA. (R)-Methylmalonyl-CoA <=> (S)-Methylmalonyl-CoA (R02765, EC 5.1.99.1). Catalysed by methylmalonyl-CoA/ethylmalonyl-CoA epimerase: Mycch_3751.
3. (R)-Methylmalonyl-CoA <=> Succinyl-CoA (R00833, EC 5.4.99.2). Catalysed by methylmalonyl-CoA mutase: Mycch_2479, Mycch_2480; methylmalonyl-CoA mutase, N-terminal domain: Mycch_3705; methylmalonyl-CoA mutase, C-terminal domain: Mycch_3704.

[Phosphate acetyltransferase-acetate kinase pathway, acetyl-CoA => acetate (module M00579, complete in this genome)]
1. Acetyl-CoA <=> Acetyl phosphate. Acetyl-CoA + Orthophosphate <=> CoA + Acetyl phosphate (R00230, EC 2.3.1.8). Catalysed by phosphate acetyltransferase: Mycch_0472.
2. Acetyl phosphate <=> Acetate. ATP + Acetate <=> ADP + Acetyl phosphate (R00315, EC 2.7.2.1). Catalysed by acetate kinase: Mycch_0473.

[Reductive pentose phosphate cycle (Calvin cycle) (module M00165, partly present)]
1. CO2 + D-Ribulose 1,5-bisphosphate => 3-Phospho-D-glycerate. Reaction R00024. No gene is listed for this step.
2. 3-Phospho-D-glycerate <=> 3-Phospho-D-glyceroyl phosphate. Reaction R01512 (Mycch_2429), as in step 7 of module M00001.
3. 3-Phospho-D-glyceroyl phosphate <=> D-Glyceraldehyde 3-phosphate. Reaction R01061 (Mycch_2428), as in step 6 of module M00001.
4. D-Glyceraldehyde 3-phosphate <=> Glycerone phosphate. Reaction R01015 (Mycch_2430), as in step 5 of module M00001.
5. D-Glyceraldehyde 3-phosphate + Glycerone phosphate <=> D-Fructose 1,6-bisphosphate. Reaction R01068 (Mycch_2588, Mycch_0434), as in step 4 of module M00001.
6. D-Fructose 1,6-bisphosphate => D-Fructose 6-phosphate. D-Fructose 1,6-bisphosphate + H2O <=> D-Fructose 6-phosphate + Orthophosphate (R00762, EC 3.1.3.11). Catalysed by fructose-1,6-bisphosphatase II: Mycch_4062.
7. D-Fructose 6-phosphate + D-Glyceraldehyde 3-phosphate <=> D-Erythrose 4-phosphate + D-Xylulose 5-phosphate. Reaction R01067 (Mycch_2442), as in step 8 of module M00004.
8. D-Erythrose 4-phosphate + Glycerone phosphate => Sedoheptulose 1,7-bisphosphate. Sedoheptulose 1,7-bisphosphate <=> Glycerone phosphate + D-Erythrose 4-phosphate (R01829, EC 4.1.2.13). Catalysed by fructose-bisphosphate aldolase, class I: Mycch_2588; fructose-bisphosphate aldolase, class II: Mycch_0434.
9. From the product of step 7: D-Erythrose 4-phosphate + D-Fructose 6-phosphate <=> Sedoheptulose 7-phosphate + D-Glyceraldehyde 3-phosphate. Reaction R08575 (Mycch_2441), as in step 7 of module M00004.
10. From the product of step 8: Sedoheptulose 1,7-bisphosphate => Sedoheptulose 7-phosphate. Reaction R01845. No gene is listed for this step.
11. Sedoheptulose 7-phosphate + D-Glyceraldehyde 3-phosphate <=> D-Ribose 5-phosphate + D-Xylulose 5-phosphate. Reaction R01641 (Mycch_2442), as in step 6 of module M00004.
12. D-Ribose 5-phosphate <=> D-Ribulose 5-phosphate. Reaction R01056 (Mycch_3016, Mycch_3487), as in step 5 of module M00004.
13. From the product of step 11: D-Xylulose 5-phosphate <=> D-Ribulose 5-phosphate. Reaction R01529 (Mycch_2413), as in step 4 of module M00004.
14. D-Ribulose 5-phosphate => D-Ribulose 1,5-bisphosphate. Reaction R01523. No gene is listed for this step.

[Reductive citrate cycle (Arnon-Buchanan cycle) (module M00173, partly present)]
1. Acetyl-CoA <=> Pyruvate. 2 Reduced ferredoxin + Acetyl-CoA + CO2 + 2 H+ <=> 2 Oxidized ferredoxin + Pyruvate + CoA (R01196, EC 1.2.7.11). Catalysed by 2-oxoglutarate/2-oxoacid ferredoxin oxidoreductase subunit alpha: Mycch_3449; 2-oxoglutarate/2-oxoacid ferredoxin oxidoreductase subunit beta: Mycch_3448.
2. Pyruvate => Phosphoenolpyruvate. ATP + Pyruvate + H2O <=> AMP + Phosphoenolpyruvate + Orthophosphate (R00199, EC 2.7.9.2). Catalysed by pyruvate, water dikinase: Mycch_1500.
3. Phosphoenolpyruvate => Oxaloacetate. Orthophosphate + Oxaloacetate <=> H2O + Phosphoenolpyruvate + CO2 (R00345, EC 4.1.1.31). Catalysed by phosphoenolpyruvate carboxylase: Mycch_2433.
* Alternative to steps 2-3: Pyruvate => Oxaloacetate. ATP + Pyruvate + HCO3- <=> ADP + Orthophosphate + Oxaloacetate (R00344, EC 6.4.1.1). Catalysed by pyruvate carboxylase: Mycch_1891, Mycch_5983.
4. Oxaloacetate <=> (S)-Malate. Reaction R00342. No gene is listed for this step.
5. (S)-Malate <=> Fumarate. Reaction R01082 (Mycch_4063), as in step 9 of module M00009.
6. Fumarate <=> Succinate. Reaction R02164 (Mycch_0247, Mycch_1198, Mycch_0246, Mycch_1197, Mycch_1200, Mycch_1199), as in step 8 of module M00009.
7. Succinate <=> Succinyl-CoA. Reaction R00405 (Mycch_4264, Mycch_4265), as in step 7 of module M00009.
8. Succinyl-CoA <=> 2-Oxoglutarate. Reaction R01197 (Mycch_3449, Mycch_3448), as in the alternative to steps 4-5 of module M00009.
9. 2-Oxoglutarate <=> Isocitrate. Reaction R00267 (Mycch_2697), as in step 3 of module M00009.
10. Isocitrate => cis-Aconitate. Reaction R01900 (Mycch_2464), as in step 2 of module M00009.
11. cis-Aconitate => Citrate. Reaction R01325 (Mycch_2464), as in step 2 of module M00009.
12. Citrate => (3S)-Citryl-CoA. Reaction R01322. No gene is listed for this step.
13. (3S)-Citryl-CoA => Oxaloacetate + Acetyl-CoA. Reaction R00354. No gene is listed for this step.

[Glyoxylate cycle (module M00012, partly present)]
1. Acetyl-CoA + Oxaloacetate <=> Citrate. Reaction R00351 (Mycch_4398, Mycch_4402), as in step 1 of module M00009.
2. Citrate => cis-Aconitate. Reaction R01325 (Mycch_2464), as in step 2 of module M00009.
3. cis-Aconitate => Isocitrate. Reaction R01900 (Mycch_2464), as in step 2 of module M00009.
4. Isocitrate => Glyoxylate. Isocitrate <=> Succinate + Glyoxylate (R00479, EC 4.1.3.1). Catalysed by isocitrate/methylisocitrate lyase: Mycch_0579, Mycch_2899.
5. Acetyl-CoA + Glyoxylate <=> (S)-Malate. (S)-Malate + CoA <=> Acetyl-CoA + H2O + Glyoxylate (R00472, EC 2.3.3.9). Catalysed by malate synthase: Mycch_2786.
6. (S)-Malate <=> Oxaloacetate. Reaction R00342. No gene is listed for this step.

[Further reactions]
* Acetyl-CoA => Malonyl-CoA. ATP + Acetyl-CoA + HCO3- <=> ADP + Orthophosphate + Malonyl-CoA (R00742, EC 6.4.1.2). Catalysed by acetyl-CoA carboxylase biotin carboxyl carrier protein: Mycch_1394; acetyl-CoA/propionyl-CoA/long-chain acyl-CoA carboxylase, biotin carboxylase, biotin carboxyl carrier protein: Mycch_1265; acetyl-CoA/propionyl-CoA carboxylase carboxyl transferase subunit: Mycch_3280.
* 3-Hydroxypropionyl-CoA => Propenoyl-CoA. 3-Hydroxypropionyl-CoA <=> Propenoyl-CoA + H2O (R03045, EC 4.2.1.17). Catalysed by 3-hydroxyacyl-CoA dehydrogenase / enoyl-CoA hydratase / 3-hydroxybutyryl-CoA epimerase: Mycch_4432.
* 2-Methylfumaryl-CoA <=> 3-Methylfumaryl-CoA (R09283, EC 5.4.1.3). Catalysed by 2-methylfumaryl-CoA isomerase: Mycch_1953.
* Crotonoyl-CoA <=> (S)-3-Hydroxybutanoyl-CoA. (S)-3-Hydroxybutanoyl-CoA <=> Crotonoyl-CoA + H2O (R03026, EC 4.2.1.17). Catalysed by 3-hydroxyacyl-CoA dehydrogenase / enoyl-CoA hydratase / 3-hydroxybutyryl-CoA epimerase: Mycch_4432.
* (S)-3-Hydroxybutanoyl-CoA <=> Acetoacetyl-CoA. (S)-3-Hydroxybutanoyl-CoA + NAD+ <=> Acetoacetyl-CoA + NADH + H+ (R01975, EC 1.1.1.35). Catalysed by 3-hydroxyacyl-CoA dehydrogenase / enoyl-CoA hydratase / 3-hydroxybutyryl-CoA epimerase: Mycch_4432.
* Acetoacetyl-CoA <=> Acetyl-CoA. 2 Acetyl-CoA <=> CoA + Acetoacetyl-CoA (R00238, EC 2.3.1.16, 2.3.1.9). Catalysed by acetyl-CoA C-acetyltransferase: Mycch_0230, Mycch_0288, Mycch_1720, Mycch_1732, Mycch_2813, Mycch_3585, Mycch_3750, Mycch_4090, Mycch_4261, Mycch_4324, Mycch_4433, Mycch_4583, Mycch_4639, Mycch_4652, Mycch_5171, Mycch_5919.
* (2S)-Ethylmalonyl-CoA <=> (2R)-Ethylmalonyl-CoA (R09979, EC 5.1.99.1). Catalysed by methylmalonyl-CoA/ethylmalonyl-CoA epimerase: Mycch_3751.
* Hydrogen peroxide => Oxygen. 2 Hydrogen peroxide <=> Oxygen + 2 H2O (R00009, EC 1.11.1.6). Catalysed by catalase: Mycch_0031, Mycch_4834.
* Glycine => L-Serine. 5,10-Methylenetetrahydrofolate + Glycine + H2O <=> Tetrahydrofolate + L-Serine (R00945, EC 2.1.2.1). Catalysed by glycine hydroxymethyltransferase: Mycch_4068.
* (S)-Malate <=> Pyruvate. (S)-Malate + NAD+ <=> Pyruvate + CO2 + NADH + H+ (R00214, EC 1.1.1.38). Catalysed by malate dehydrogenase (oxaloacetate-decarboxylating): Mycch_3884.
* Acetate => Acetyl-CoA. ATP + Acetate + CoA <=> AMP + Diphosphate + Acetyl-CoA (R00235, EC 6.2.1.1). Catalysed by acetyl-CoA synthetase: Mycch_1012, Mycch_4782.
* 10-Formyltetrahydrofolate => 5,10-Methenyltetrahydrofolate. 5,10-Methenyltetrahydrofolate + H2O <=> 10-Formyltetrahydrofolate + H+ (R01655, EC 3.5.4.9). Catalysed by methylenetetrahydrofolate dehydrogenase (NADP+) / methenyltetrahydrofolate cyclohydrolase: Mycch_1149.
* 5,10-Methenyltetrahydrofolate => 5,10-Methylenetetrahydrofolate. 5,10-Methylenetetrahydrofolate + NADP+ <=> 5,10-Methenyltetrahydrofolate + NADPH (R01220, EC 1.5.1.5). Catalysed by methylenetetrahydrofolate dehydrogenase (NADP+) / methenyltetrahydrofolate cyclohydrolase: Mycch_1149.
* Propanoyl-CoA => Propenoyl-CoA. Propanoyl-CoA + Oxygen <=> Propenoyl-CoA + Hydrogen peroxide (R12356, EC 1.3.3.6). Catalysed by acyl-CoA oxidase: Mycch_3333.
* 3-Oxopropanoate => Acetyl-CoA. 3-Oxopropanoate + CoA + NAD+ <=> Acetyl-CoA + CO2 + NADH + H+ (R00705, EC 1.2.1.18, 1.2.1.27). Catalysed by malonate-semialdehyde dehydrogenase (acetylating) / methylmalonate-semialdehyde dehydrogenase: Mycch_0988, Mycch_1686, Mycch_3470.
* 3-Oxopropanoate => Acetyl-CoA. 3-Oxopropanoate + CoA + NADP+ <=> Acetyl-CoA + CO2 + NADPH + H+ (R00706, EC 1.2.1.18). Catalysed by malonate-semialdehyde dehydrogenase (acetylating) / methylmalonate-semialdehyde dehydrogenase: Mycch_0988, Mycch_1686, Mycch_3470.
* 2-Dehydro-3-deoxy-6-phospho-D-gluconate <=> D-Glyceraldehyde 3-phosphate + Pyruvate (R05605, EC 4.1.2.14). Catalysed by 2-dehydro-3-deoxyphosphogluconate aldolase / (4S)-4-hydroxy-2-oxoglutarate aldolase: Mycch_4284.
* Methane => Methanol. Methane + Hydroquinone + Oxygen <=> Methanol + Quinone + H2O (R09518, EC 1.14.18.3). Catalysed by methane monooxygenase subunit A: Mycch_5910; methane/ammonia monooxygenase subunit B: Mycch_5909; methane/ammonia monooxygenase subunit C: Mycch_5911.
* D-Ribose 5-phosphate <=> 5-Phospho-alpha-D-ribose 1-diphosphate. ATP + D-Ribose 5-phosphate <=> AMP + 5-Phospho-alpha-D-ribose 1-diphosphate (R01049, EC 2.7.6.1). Catalysed by ribose-phosphate pyrophosphokinase: Mycch_3261, Mycch_4182.
* (Z)-But-2-ene-1,2,3-tricarboxylate <=> (2S,3R)-3-Hydroxybutane-1,2,3-tricarboxylate. (2S,3R)-3-Hydroxybutane-1,2,3-tricarboxylate <=> (Z)-But-2-ene-1,2,3-tricarboxylate + H2O (R04425, EC 4.2.1.99). Catalysed by aconitate hydratase A / 2-methylisocitrate dehydratase: Mycch_2464.
* Pyruvate => Acetyl-CoA. Pyruvate + CoA + NAD+ <=> Acetyl-CoA + CO2 + NADH + H+ (R00209, EC 1.2.1.104). Catalysed by pyruvate dehydrogenase E1 component subunit alpha: Mycch_1013; pyruvate dehydrogenase E1 component subunit beta: Mycch_1014; pyruvate dehydrogenase E1 component: Mycch_3274; dihydrolipoyl dehydrogenase: Mycch_0573; pyruvate dehydrogenase E2 component (dihydrolipoyllysine-residue acetyltransferase): Mycch_1015, Mycch_3219.
* Butanoyl-CoA => Crotonoyl-CoA. Butanoyl-CoA + FAD <=> FADH2 + Crotonoyl-CoA (R01175, EC 1.3.3.6). Catalysed by acyl-CoA oxidase: Mycch_3333.
* (S)-3-Hydroxybutanoyl-CoA <=> Acetoacetyl-CoA. (S)-3-Hydroxybutanoyl-CoA + NADP+ <=> Acetoacetyl-CoA + NADPH + H+ (R01976, EC 1.1.1.157). Catalysed by 3-hydroxybutyryl-CoA dehydrogenase: Mycch_0580.
* 2-Oxoglutarate => Succinyl-CoA. 2-Oxoglutarate + CoA + NAD+ <=> Succinyl-CoA + CO2 + NADH + H+ (R08549, EC 1.2.1.105). Catalysed by dihydrolipoyl dehydrogenase: Mycch_0573; multifunctional 2-oxoglutarate metabolism enzyme: Mycch_3880.
* alpha-D-Glucose 6-phosphate <=> beta-D-Fructose 6-phosphate (R02740, EC 5.3.1.9). Catalysed by glucose-6-phosphate isomerase: Mycch_4273.
* L-Serine => Ammonia + Pyruvate. L-Serine <=> Pyruvate + Ammonia (R00220, EC 4.3.1.17, 4.3.1.19). Catalysed by L-serine dehydratase: Mycch_0012; threonine dehydratase: Mycch_2505, Mycch_2860.
* Formate => CO2. Formate + NAD+ <=> H+ + CO2 + NADH (R00519, EC 1.17.1.9). Catalysed by formate dehydrogenase: Mycch_3840; formate dehydrogenase major subunit: Mycch_0823; formate dehydrogenase iron-sulfur subunit: Mycch_0824.
* D-Gluconic acid => 6-Phospho-D-gluconate. ATP + D-Gluconic acid <=> ADP + 6-Phospho-D-gluconate (R01737, EC 2.7.1.12). Catalysed by gluconokinase: Mycch_3033.
* Formaldehyde => Formate. 2 Formaldehyde + H2O <=> Formate + Methanol (R00614, EC 1.2.98.1). Catalysed by formaldehyde dismutase / methanol dehydrogenase: Mycch_5913.
* Formaldehyde => Formate. S-(Hydroxymethyl)glutathione + NAD+ <=> S-Formylglutathione + NADH + H+ (R06983, EC 1.1.1.284). Catalysed by S-(hydroxymethyl)glutathione dehydrogenase / alcohol dehydrogenase: Mycch_4525.
* Formamide => Formate + Ammonia. Formamide + H2O <=> Formate + Ammonia (R00524, EC 3.5.1.49). Catalysed by formamidase: Mycch_2299.

[Other genes on the map]
* Mycch_1771: theronine dehydrogenase-like Zn-dependent dehydrogenase [K22969; EC 1.1.1.47]

[Modules complete in this genome]
* Serine biosynthesis, glycerate-3P => serine (M00020)
* Citrate cycle, first carbon oxidation, oxaloacetate => 2-oxoglutarate (M00010)
* Citrate cycle, second carbon oxidation, 2-oxoglutarate => oxaloacetate (M00011)
* Glycolysis, core module involving three-carbon compounds (M00002)
* Pentose phosphate pathway (Pentose phosphate cycle) (M00004)
* PRPP biosynthesis, ribose-5P => PRPP (M00005)
* Pentose phosphate pathway, oxidative phase, glucose-6P => ribulose-5P (M00006)
* Glycolysis (Embden-Meyerhof pathway), glucose => pyruvate (M00001)
* Pentose phosphate pathway, non-oxidative phase, fructose-6P => ribose-5P (M00007)
* Citrate cycle (TCA cycle, Krebs cycle) (M00009)
* Propanoyl-CoA metabolism, propanoyl-CoA => succinyl-CoA (M00741)
* Glycine cleavage system (M00621)
* Phosphate acetyltransferase-acetate kinase pathway, acetyl-CoA => acetate (M00579)
* Pyruvate oxidation, pyruvate => acetyl-CoA (M00307)
